AGORA2 Blautia torques ERR2221189: Cholesterol metabolism
Organism: Blautia torques ERR2221189
4 reactions and 3 genes.

- Dimethylallyl diphosphate + Isopentenyl diphosphate -> Geranyl diphosphate + Diphosphate in the cytosol. Dimethylallyltranstransferase (EC 2.5.1.1), encoded by unknown gene and ERR2221189.contigs.RAST.CDS.994 and unknown genes.
- Geranyl diphosphate + Isopentenyl diphosphate -> Farnesyl diphosphate + Diphosphate in the cytosol. Geranyltranstransferase (EC 2.5.1.10), encoded by unknown genes and ERR2221189.contigs.RAST.CDS.994 and unknown gene.
- Farnesyl diphosphate + Isopentenyl diphosphate -> 2-trans,6-trans,10-trans-geranylgeranyl diphosphate(3-) + Diphosphate in the cytosol. Farnesyltranstransferase (EC 2.5.1.29), encoded by ERR2221189.contigs.RAST.CDS.637.
- Farnesyl diphosphate + Isopentenyl diphosphate -> Diphosphate + trans,trans,cis-Geranylgeranyl diphosphate in the cytosol. Farnesyltranstransferase (Trans, Trans, Cis-Geranylgeranyl Diphosphate-Generating) (EC 2.5.1.-), encoded by ERR2221189.contigs.RAST.CDS.1026.